Cardiolipin Biosynthesis CL(i-12:0/a-15:0/18:2(9Z,11Z)/21:0) (SMP0414795)

Organism: Mus musculus
Category: Metabolite Pathway / Metabolic

Description
Cardiolipin (CL) is an important component of the inner mitochondrial membrane where it constitutes about 20% of the total lipid composition. It is essential for the optimal function of numerous enzymes that are involved in mitochondrial energy metabolism (Wikipedia). Cardiolipin biosynthesis occurs mainly in the mitochondria, but there also exists an alternative synthesis route for CDP-diacylglycerol that takes place in the endoplasmic reticulum. This second route may supplement this pathway. All membrane-localized enzymes are coloured dark green in the image. First, dihydroxyacetone phosphate (or glycerone phosphate) from glycolysis is used by the cytosolic enzyme glycerol-3-phosphate dehydrogenase [NAD(+)] to synthesize sn-glycerol 3-phosphate. Second, the mitochondrial outer membrane enzyme glycerol-3-phosphate acyltransferase esterifies an acyl-group to the sn-1 position of sn-glycerol 3-phosphate to form 1-acyl-sn-glycerol 3-phosphate (lysophosphatidic acid or LPA). Third, the enzyme 1-acyl-sn-glycerol-3-phosphate acyltransferase converts LPA into phosphatidic acid (PA or 1,2-diacyl-sn-glycerol 3-phosphate) by esterifying an acyl-group to the sn-2 position of the glycerol backbone. PA is then transferred to the inner mitochondrial membrane to continue cardiolipin synthesis. Fourth, magnesium-dependent phosphatidate cytidylyltransferase catalyzes the conversion of PA into CDP-diacylglycerol. Fifth, CDP-diacylglycerol--glycerol-3-phosphate 3-phosphatidyltransferase synthesizes phosphatidylglycerophosphate (PGP). Sixth, phosphatidylglycerophosphatase and protein-tyrosine phosphatase dephosphorylates PGP to form phosphatidylglycerol (PG). Last, cardiolipin synthase catalyzes the synthesis of cardiolipin by transferring a phosphatidyl group from a second CDP-diacylglycerol to PG. It requires a divalent metal cation cofactor.

Reactions among these elements
1. Dihydroxyacetone phosphate + NADH => Glycerol 3-phosphate + NAD; enzyme: Glycerol-3-phosphate dehydrogenase [NAD(+)], cytoplasmic (Gpd1)
2. Isododecanoyl-CoA + Glycerol 3-phosphate => Coenzyme A + LysoPA(i-12:0/0:0); enzyme: Glycerol-3-phosphate acyltransferase
3. LysoPA(i-12:0/0:0) + Anteisopentadecanoyl-CoA => PA(i-12:0/a-15:0) + Coenzyme A; enzyme: 1-Acyl-sn-glycerol-3-phosphate acyltransferase epsilon
4. Cytidine triphosphate + PA(i-12:0/a-15:0) => Pyrophosphate + CDP-DG(i-12:0/a-15:0); enzyme: Phosphatidate cytidylyltransferase 2
5. CDP-DG(i-12:0/a-15:0) + Glycerol 3-phosphate => PGP(i-12:0/a-15:0) + Cytidine monophosphate; enzyme: CDP-diacylglycerol--glycerol-3-phosphate 3-phosphatidyltransferase, mitochondrial

Proteins
Glycerol-3-phosphate dehydrogenase [NAD(+)], cytoplasmic (Gpd1, P13707); Glycerol-3-phosphate dehydrogenase [NAD(+)], cytoplasmic (Gpd1, Q5DTS5); 1-Acyl-sn-glycerol-3-phosphate acyltransferase epsilon (Agpat5, Q9D1E8); 1-acyl-sn-glycerol-3-phosphate acyltransferase epsilon (Agpat5, Q8CGN6); Phosphatidate cytidylyltransferase 2 (Cds2, Q99L43); Phosphatidate cytidylyltransferase 2 (Cds2, Q6NSU1); CDP-diacylglycerol--glycerol-3-phosphate 3-phosphatidyltransferase, mitochondrial (Pgs1, Q8BHF7); CDP-diacylglycerol--glycerol-3-phosphate 3-phosphatidyltransferase, mitochondrial (Pgs1, Q8R4R7); Phosphatidylglycerophosphatase and protein-tyrosine phosphatase 1 (Ptpmt1, Q66GT5); Phosphatidylglycerophosphatase and protein-tyrosine phosphatase 1 (Ptpmt1, Q9D622); Glycerol-3-phosphate acyltransferase; Cardiolipin synthase

Genes in the diagram
Gpam, Crls1

Metabolites
Anteisopentadecanoyl-CoA; CDP-DG(i-12:0/a-15:0); Coenzyme A; Cytidine monophosphate; Cytidine triphosphate; Dihydroxyacetone phosphate; Glycerol 3-phosphate; Hydrogen Ion; Isododecanoyl-CoA; LysoPA(i-12:0/0:0); NAD; NADH; PA(i-12:0/a-15:0); PG(16:0/16:0); PGP(i-12:0/a-15:0); Phosphate; Pyrophosphate; Water

References
PMID 3027100, PMID 3755721, PMID 3015943, PMID 1721057, PMID 16682971, PMID 16141072